Sulfur metabolism in Prevotella sp. CAG:617 (metagenomic species pangenome msp_0681)
Subsystem of Gut microbiome atlas model msp_0681, a genome-scale metabolic model of Prevotella sp. CAG:617 (metagenomic species pangenome msp_0681). It holds 3 reactions.
The model file names no subsystems; reactions are grouped by the subsystem or pathway that their identifiers have in BiGG, VMH, KEGG or MetaCyc, so a group may be only a fragment of its pathway.

1. 3'-Phospho-5'-adenylyl sulfate 3'(2')-phosphohydrolase (rxn00360), EC 3.1.3.7
   H2O + 3-phosphoadenylylsulfate => Phosphate + H+ + APS  (cytosol)

2. Sulfur:oxygen oxidoreductase (rxn00565), EC 1.13.11.18
   H2O + O2 + S => H+ + Sulfite  (cytosol)

3. hydrogen-sulfide:NADP+ oxidoreductase (rxn00623), EC 1.8.1.2, 1.8.2.2
   3 NADPH + 4 H+ + Sulfite => 3 H2O + 3 NADP + H2S  (cytosol)